Pathway: Biosynthesis of amino acids - Entomospira nematocerorum
KEGG pathway enem01230
Organism: Entomospira nematocerorum (Prokaryotes > Bacteria > Spirochaetota > Entomospira)
Derived from the reference map by orthology, which does not show that the pathway is active here.
Only part of this genome's gene assignments is listed here.
Class: Pathway map

This map presents a modular architecture of the biosynthesis pathways of twenty amino acids, which may be viewed as consisting of the core part and its extensions. The core part is the KEGG module for conversion of three-carbon compounds from glyceraldehyde-3P to pyruvate, together with the pathways around serine and glycine. This KEGG module is the most conserved one in the KEGG MODULE database and is found in almost all the completely sequenced genomes. The extensions are the pathways containing the reaction modules RM001, RM033, RM032, and RM002 for biosynthesis of branched-chain amino acids (left) and basic amino acids (bottom), and the pathways for biosynthesis of histidine and aromatic amino acids (top right). It is interesting to note that the so-called essential amino acids that cannot be synthesized in human and other organisms generally appear in these extensions. Furthermore, the bottom extension of basic amino acids appears to be most divergent containing multiple pathways for lysine biosynthesis and multiple gene sets for arginine biosynthesis.

Glycolysis, core module involving three-carbon compounds (module M00002, complete in this genome)
(1) Glycerone phosphate <=> D-Glyceraldehyde 3-phosphate. D-Glyceraldehyde 3-phosphate <=> Glycerone phosphate (R01015, EC 5.3.1.1). Catalysed by triosephosphate isomerase (TIM): tpiA (PVA44_03975).
(2) D-Glyceraldehyde 3-phosphate <=> 3-Phospho-D-glyceroyl phosphate. D-Glyceraldehyde 3-phosphate + Orthophosphate + NAD+ <=> 3-Phospho-D-glyceroyl phosphate + NADH + H+ (R01061, EC 1.2.1.12). Catalysed by glyceraldehyde 3-phosphate dehydrogenase (phosphorylating): gap (PVA44_04520).
(3) 3-Phospho-D-glyceroyl phosphate <=> 3-Phospho-D-glycerate. Reaction R01512.
(4) 3-Phospho-D-glycerate <=> 2-Phospho-D-glycerate. 2-Phospho-D-glycerate <=> 3-Phospho-D-glycerate (R01518, EC 5.4.2.12). Catalysed by 2,3-bisphosphoglycerate-independent phosphoglycerate mutase: gpmI (PVA44_04655).
(5) 2-Phospho-D-glycerate <=> Phosphoenolpyruvate. 2-Phospho-D-glycerate <=> Phosphoenolpyruvate + H2O (R00658, EC 4.2.1.11). Catalysed by enolase 1/2/3: eno (PVA44_06525).
(6) Phosphoenolpyruvate => Pyruvate. ATP + Pyruvate <=> ADP + Phosphoenolpyruvate (R00200, EC 2.7.1.40). Catalysed by pyruvate kinase: pyk (PVA44_03820).

Pentose phosphate pathway, non-oxidative phase, fructose-6P => ribose-5P (module M00007, partly present)
(1) D-Fructose 6-phosphate + D-Glyceraldehyde 3-phosphate <=> D-Erythrose 4-phosphate + D-Xylulose 5-phosphate (R01067, EC 2.2.1.1). Catalysed by transketolase: tkt (PVA44_00325).
(2) D-Erythrose 4-phosphate + D-Fructose 6-phosphate <=> Sedoheptulose 7-phosphate + D-Glyceraldehyde 3-phosphate. Reaction R08575.
(3) Sedoheptulose 7-phosphate + D-Glyceraldehyde 3-phosphate <=> D-Ribose 5-phosphate + D-Xylulose 5-phosphate (R01641, EC 2.2.1.1). Catalysed by transketolase: tkt.
(4) D-Xylulose 5-phosphate <=> D-Ribulose 5-phosphate. D-Ribulose 5-phosphate <=> D-Xylulose 5-phosphate (R01529, EC 5.1.3.1). Catalysed by ribulose-phosphate 3-epimerase: rpe (PVA44_00950).
(5) D-Ribulose 5-phosphate <=> D-Ribose 5-phosphate. D-Ribose 5-phosphate <=> D-Ribulose 5-phosphate (R01056, EC 5.3.1.6). Catalysed by ribose 5-phosphate isomerase B: rpiB (PVA44_02040).

Further reactions
L-Cystathionine => L-Homocysteine. L-Cystathionine + H2O <=> L-Homocysteine + Ammonia + Pyruvate (R01286, EC 4.4.1.13). Catalysed by cysteine-S-conjugate beta-lyase: PVA44_07055.
L-Threonine => 2-Oxobutanoate. L-Threonine <=> 2-Oxobutanoate + Ammonia (R00996, EC 4.3.1.19). Catalysed by threonine dehydratase: ilvA (PVA44_04660).
L-Methionine => S-Adenosyl-L-methionine. Orthophosphate + Diphosphate + S-Adenosyl-L-methionine <=> ATP + L-Methionine + H2O (R00177, EC 2.5.1.6). Catalysed by S-adenosylmethionine synthetase: metK (PVA44_05690).
Carbamoyl phosphate + L-Ornithine => L-Citrulline. Carbamoyl phosphate + L-Ornithine <=> Orthophosphate + L-Citrulline (R01398, EC 2.1.3.3). Catalysed by ornithine carbamoyltransferase: argF (PVA44_00550).
D-Fructose 6-phosphate <=> D-Fructose 1,6-bisphosphate. ATP + D-Fructose 6-phosphate <=> ADP + D-Fructose 1,6-bisphosphate (R00756, EC 2.7.1.11). Catalysed by 6-phosphofructokinase 1: PVA44_01905.
3-Phospho-D-glycerate <=> 3-Phosphonooxypyruvate. 3-Phospho-D-glycerate + NAD+ <=> 3-Phosphonooxypyruvate + NADH + H+ (R01513, EC 1.1.1.95). Catalysed by D-3-phosphoglycerate dehydrogenase / 2-oxoglutarate reductase: PVA44_01335.
D-Ribose 5-phosphate => 5-Phospho-alpha-D-ribose 1-diphosphate. ATP + D-Ribose 5-phosphate <=> AMP + 5-Phospho-alpha-D-ribose 1-diphosphate (R01049, EC 2.7.6.1). Catalysed by ribose-phosphate pyrophosphokinase: prs (PVA44_02050).
L-Serine => Pyruvate. L-Serine <=> Pyruvate + Ammonia (R00220, EC 4.3.1.19). Catalysed by threonine dehydratase: ilvA.

Modules complete in this genome
Glycolysis, core module involving three-carbon compounds (M00002)
PRPP biosynthesis, ribose-5P => PRPP (M00005)
